BV (cumbof/muODE): pyruvate fermentation to acetoin III
Organism: an organism or community that the file does not name
3 reactions and 1 gene.

reaction | equation | compartment | EC | gene rule | PMID
rxn00011_c0: pyruvate:thiamin diphosphate acetaldehydetransferase (decarboxylating) | Pyruvate + H+ + TPP => CO2 + 2-Hydroxyethyl-ThPP | cytosol | 2.2.1.6 | CP000139_1_2582 | -
rxn13209_c0: 4-Methyl-2-oxopentanoate decarboxylase | H+ + 4MOP => CO2 + 3-Methylbutanal | cytosol | 4.1.1.72 | - | -
rxn13394_c0: pyruvate decarboxylase (acetoin-forming) | Pyruvate + H+ + Acetaldehyde => CO2 + ACTN | cytosol | - | CP000139_1_2582 | -